Heme synthesis in Escherichia coli EC4421
Subsystem of AGORA2 Escherichia coli EC4421, a genome-scale metabolic model of Escherichia coli EC4421, version 2.01. It holds 9 reactions and 11 genes.

1. Ferrochelatase, Cytosol (FCLTc)
   Fe2+ + Protoporphyrin → 2 H+ + Protoheme  (cytosol)
   Genes: ECEC4421_RS22320
   MetaNetX MNXR70157

2. Heme O synthase (HEMEOS), EC 2.5.1.-
   Farnesyl diphosphate + H2O + Protoheme → Heme O + Diphosphate  (cytosol)
   Genes: ECEC4421_RS22555
   MetaNetX MNXR83103

3. glutamate-1-semialdehyde aminotransferase (G1SAT), EC 5.4.3.8
   L-Glutamate 1-semialdehyde ⇌ 5-Amino-4-oxopentanoate  (cytosol)
   Genes: ECEC4421_RS24120
   MetaNetX MNXR2422

4. Porphobilinogen Synthase (PPBNGS), EC 4.2.1.24
   2 5-Amino-4-oxopentanoate → 2 H2O + H+ + Porphobilinogen  (cytosol)
   Genes: ECEC4421_RS22860
   Rhea 24067; KEGG R00036; MetaNetX MNXR103095

5. Hydroxymethylbilane Synthase (HMBS), EC 2.5.1.61, 4.3.1.8
   H2O + 4 Porphobilinogen → Hydroxymethylbilane + 4 Ammonium  (cytosol)
   Genes: ECEC4421_RS03415
   Rhea 13188; KEGG R00084; MetaNetX MNXR100658

6. Uroporphyrinogen-Iii Synthase (UPP3S), EC 4.2.1.75
   Hydroxymethylbilane → H2O + Uroporphyrinogen III  (cytosol)
   Genes: (ECEC4421_RS03420 or WP_000026069.1) or (WP_001275870.1 or ECEC4421_RS23035)
   KEGG R03165; MetaNetX MNXR105139

7. Uroporphyrinogen Decarboxylase (Uroporphyrinogen Iii) (UPPDC1), EC 4.1.1.37
   4 H+ + Uroporphyrinogen III → 4 CO2 + Coproporphyrinogen III  (cytosol)
   Genes: ECEC4421_RS02460
   KEGG R03197; MetaNetX MNXR105140

8. Coproporphyrinogen Oxidase (O2 Required) (CPPPGO), EC 1.3.3.3
   Coproporphyrinogen III + 2 H+ + O2 → 2 CO2 + 2 H2O + Protoporphyrinogen IX  (cytosol)
   Genes: ECEC4421_RS10205
   Rhea 18260; KEGG R03220; MetaNetX MNXR96880

9. uroporphyrinogen decarboxylase (uroporphyrinogen I) (UPPDC2b), EC 4.1.1.37
   UroporphyrinogenI + 4 H+ → 4 CO2 + Coproporphyrinogen I  (cytosol)
   Genes: ECEC4421_RS02460
   MetaNetX MNXR5289

Genes: ECEC4421_RS10205, ECEC4421_RS22320, ECEC4421_RS24120, ECEC4421_RS22555, ECEC4421_RS03415, ECEC4421_RS22860, ECEC4421_RS03420, WP_000026069.1, WP_001275870.1, ECEC4421_RS23035, ECEC4421_RS02460